Pentose phosphate pathway in Blochmannia endosymbiont of Polyrhachis (Hedomyrma) turneri
Subsystem of KBase model GCF_000973505.1, a genome-scale metabolic model of Blochmannia endosymbiont of Polyrhachis (Hedomyrma) turneri. It holds 8 reactions and 8 genes.
The model file names no subsystems; reactions are grouped by the subsystem or pathway that their identifiers have in BiGG, VMH, KEGG or MetaCyc, so a group may be only a fragment of its pathway.

1. sedoheptulose-7-phosphate:D-glyceraldehyde-3-phosphate glyceronetransferase (rxn01333_c0), EC 2.2.1.2
   Glyceraldehyde3-phosphate + Sedoheptulose7-phosphate <=> D-fructose-6-phosphate + D-Erythrose4-phosphate  (cytosol)
   Genes: BTURN675_RS02535

2. Sedoheptulose-7-phosphate:D-glyceraldehyde-3-phosphate glycolaldehyde transferase (rxn01200_c0), EC 2.2.1.1
   Glyceraldehyde3-phosphate + Sedoheptulose7-phosphate <=> ribose-5-phosphate + D-Xylulose5-phosphate  (cytosol)
   Genes: BTURN675_RS02540

3. D-ribose-5-phosphate aldose-ketose-isomerase (rxn00777_c0), EC 5.3.1.6
   ribose-5-phosphate <=> D-Ribulose5-phosphate  (cytosol)
   Genes: BTURN675_RS01210

4. D-Ribulose-5-phosphate 3-epimerase (rxn01116_c0), EC 5.1.3.1
   D-Ribulose5-phosphate <=> D-Xylulose5-phosphate  (cytosol)
   Genes: BTURN675_RS02825

5. ATP:D-ribose-5-phosphate diphosphotransferase (rxn00770_c0), EC 2.7.6.1
   ATP + ribose-5-phosphate <=> AMP + H+ + PRPP  (cytosol)
   Genes: BTURN675_RS01670

6. beta-D-Glucose-6-phosphate:NADP+ 1-oxoreductase (rxn01975_c0), EC 1.1.1.49
   NADP + beta-D-Glucose 6-phosphate <=> NADPH + H+ + 6-phospho-D-glucono-1-5-lactone  (cytosol)
   Genes: BTURN675_RS02190

7. 6-Phospho-D-glucono-1,5-lactone lactonohydrolase (rxn01476_c0), EC 3.1.1.31
   H2O + 6-phospho-D-glucono-1-5-lactone => H+ + 6-Phospho-D-gluconate  (cytosol)
   Genes: BTURN675_RS01650

8. 6-Phospho-D-gluconate:NADP+ 2-oxidoreductase (decarboxylating) (rxn01115_c0), EC 1.1.1.351, 1.1.1.44
   NADP + 6-Phospho-D-gluconate => NADPH + CO2 + D-Ribulose5-phosphate  (cytosol)
   Genes: BTURN675_RS02300

Genes: BTURN675_RS01210, BTURN675_RS02825, BTURN675_RS01650, BTURN675_RS02535, BTURN675_RS01670, BTURN675_RS02300, BTURN675_RS02540, BTURN675_RS02190